Omega-6 fatty acid metabolism in Homo sapiens
Subsystem of blankName (saracardoso/Metabolic_Models), a genome-scale metabolic model of Homo sapiens. It holds 39 reactions and 38 genes.

1. MAR02368, EC 1.14.19.3
   H+ + linoleoyl-CoA + NADPH + O2 -> gamma-linolenoyl-CoA + 2 H2O + NADP+  (cytosol)
   Genes: FADS2 or FADS1 or FADS3 Closed in the default model.

2. MAR02371, EC 2.3.1.199
   gamma-linolenoyl-CoA + H+ + malonyl-CoA -> 3-oxo-dihomo-gamma-linolenoyl-CoA + CO2 + CoA  (cytosol)
   Genes: ELOVL5 or ELOVL1 or ELOVL4 or ELOVL3 or ELOVL7 or ELOVL6 or ELOVL2
   Evidence: PMID 10970790, 10970790

3. MAR02374
   3-oxo-dihomo-gamma-linolenoyl-CoA + H+ + NADPH -> 3(S)-hydroxy-dihomo-gamma-linolenoyl-CoA + NADP+  (cytosol)

4. MAR02376
   3(S)-hydroxy-dihomo-gamma-linolenoyl-CoA -> H2O + trans-2-cis,cis,cis-8,11,14-eicosatetraenoyl-CoA  (cytosol)

5. MAR02378, EC 1.3.1.93
   H+ + NADPH + trans-2-cis,cis,cis-8,11,14-eicosatetraenoyl-CoA -> dihomo-gamma-linolenoyl-CoA + NADP+  (cytosol)
   Genes: TECR or TECRL
   Evidence: PMID 10970790, 10970790

6. MAR02380, EC 1.14.19.-
   dihomo-gamma-linolenoyl-CoA + H+ + NADPH + O2 -> arachidonyl-CoA + 2 H2O + NADP+  (cytosol)
   Genes: FADS2 or FADS1 or FADS3 Closed in the default model.

7. MAR02383, EC 2.3.1.199
   arachidonyl-CoA + H+ + malonyl-CoA -> 3-oxo-docosa-7,10,13,16-all-cis-tetraenoyl-CoA + CO2 + CoA  (cytosol)
   Genes: ELOVL5 or ELOVL1 or ELOVL4 or ELOVL3 or ELOVL7 or ELOVL6 or ELOVL2
   Evidence: PMID 10970790, 10970790

8. MAR02387, EC 1.1.1.330
   3-oxo-docosa-7,10,13,16-all-cis-tetraenoyl-CoA + H+ + NADPH -> 3(S)-hydroxy-docosa-7,10,13,16-all-cis-tetraenoyl-CoA + NADP+  (cytosol)
   Genes: HSD17B12
   Evidence: PMID 10970790, 10970790

9. MAR02389, EC 4.2.1.134
   3(S)-hydroxy-docosa-7,10,13,16-all-cis-tetraenoyl-CoA -> (2E,7Z,10Z,13Z,16Z)-docosapentaenoyl-CoA + H2O  (cytosol)
   Genes: HACD3 or HIGD2A or HACD1 or HACD4 or HACD2
   Evidence: PMID 10970790, 10970790

10. MAR02391
   (2E,7Z,10Z,13Z,16Z)-docosapentaenoyl-CoA + H+ + NADPH -> (7Z,10Z,13Z,16Z)-docosatetraenoyl-CoA + NADP+  (cytosol)

11. MAR02393
   (7Z,10Z,13Z,16Z)-docosatetraenoyl-CoA + H+ + NADPH + O2 -> (4Z,7Z,10Z,13Z,16Z)-docosapentaenoyl-CoA + 2 H2O + NADP+  (cytosol) Closed in the default model.

12. MAR02395, EC 2.3.1.199
   (7Z,10Z,13Z,16Z)-docosatetraenoyl-CoA + H+ + malonyl-CoA -> 3-oxo-tetracosa-9,12,15,18-all-cis-tetraenoyl-CoA + CO2 + CoA  (cytosol)
   Genes: ELOVL5 or ELOVL1 or ELOVL4 or ELOVL3 or ELOVL7 or ELOVL6 or ELOVL2

13. MAR02397, EC 1.1.1.330
   3-oxo-tetracosa-9,12,15,18-all-cis-tetraenoyl-CoA + H+ + NADPH -> 3(S)-hydroxy-tetracosa-12,15,18,21-all-cis-tetraenoyl-CoA + NADP+  (cytosol)
   Genes: HSD17B12
   Evidence: PMID 10970790, 10970790

14. MAR02399, EC 4.2.1.134
   3(S)-hydroxy-tetracosa-12,15,18,21-all-cis-tetraenoyl-CoA -> 2-trans-9,12,15,18-all-cis-tetracosapentaenoyl-CoA + H2O  (cytosol)
   Genes: HACD3 or HIGD2A or HACD1 or HACD4 or HACD2
   Evidence: PMID 10970790, 10970790

15. MAR02401, EC 1.3.1.93
   2-trans-9,12,15,18-all-cis-tetracosapentaenoyl-CoA + H+ + NADPH -> (9Z,12Z,15Z,18Z)-tetracosatetraenoyl-CoA + NADP+  (cytosol)
   Genes: TECR or TECRL
   Evidence: PMID 10970790, 10970790

16. MAR02403
   (9Z,12Z,15Z,18Z)-tetracosatetraenoyl-CoA + H+ + NADPH + O2 -> (6Z,9Z,12Z,15Z,18Z)-tetracosapentaenoyl-CoA + 2 H2O + NADP+  (cytosol) Closed in the default model.

17. MAR02415, EC 2.3.1.199
   dihomo-gamma-linolenoyl-CoA + H+ + malonyl-CoA -> 3-oxo-docosa-cis,cis,cis-10,13,16-trienoyl-CoA + CO2 + CoA  (cytosol)
   Genes: ELOVL5 or ELOVL1 or ELOVL4 or ELOVL3 or ELOVL7 or ELOVL6 or ELOVL2
   Evidence: PMID 10970790, 10970790

18. MAR02417, EC 1.1.1.330
   3-oxo-docosa-cis,cis,cis-10,13,16-trienoyl-CoA + H+ + NADPH -> 3(S)-hydroxy-10,13,16-all-cis-docosatrienoyl-CoA + NADP+  (cytosol)
   Genes: HSD17B12
   Evidence: PMID 10970790, 10970790

19. MAR02419, EC 4.2.1.134
   3(S)-hydroxy-10,13,16-all-cis-docosatrienoyl-CoA -> H2O + trans,cis,cis,cis-2,10,13,16-docosatetraenoyl-CoA  (cytosol)
   Genes: HACD3 or HIGD2A or HACD1 or HACD4 or HACD2
   Evidence: PMID 10970790, 10970790

20. MAR02421, EC 1.3.1.93
   H+ + NADPH + trans,cis,cis,cis-2,10,13,16-docosatetraenoyl-CoA -> 10,13,16-docosatrienoyl-CoA + NADP+  (cytosol)
   Genes: TECR or TECRL
   Evidence: PMID 10970790, 10970790

21. MAR02408, EC 1.3.3.6
   (6Z,9Z,12Z,15Z,18Z)-tetracosapentaenoyl-CoA + O2 -> H2O2 + trans-2-all-cis-6,9,12,15,18-tetracosahexaenoyl-CoA  (peroxisome)
   Genes: ACOX3 or ACOX1
   Evidence: PMID 11734209, 11734209

22. MAR02409, EC 4.2.1.17
   H2O + trans-2-all-cis-6,9,12,15,18-tetracosahexaenoyl-CoA -> 3(S)-hydroxy-tetracosa-6,9,12,15,18-all-cis-pentaenoyl-CoA  (peroxisome)
   Genes: HADHA and EHHADH and ECI1 and ECI2
   Evidence: PMID 11734209, 11734209

23. MAR02410, EC 1.1.1.35, 1.1.1.211
   3(S)-hydroxy-tetracosa-6,9,12,15,18-all-cis-pentaenoyl-CoA + NAD+ -> 3-oxo-all-cis-6,9,12,15,18-tetracosapentaenoyl-CoA + H+ + NADH  (peroxisome)
   Genes: ACAA1 and EHHADH and HSD17B4
   Evidence: PMID 11734209, 11734209

24. MAR02411, EC 2.3.1.16
   3-oxo-all-cis-6,9,12,15,18-tetracosapentaenoyl-CoA + CoA -> (4Z,7Z,10Z,13Z,16Z)-docosapentaenoyl-CoA + acetyl-CoA  (peroxisome)
   Genes: ACAA1 and MYO5B
   Evidence: PMID 11734209, 11734209

25. MAR02423, EC 2.3.1.199
   H+ + linoleoyl-CoA + malonyl-CoA -> 3-oxoeicosa-cis,cis-11,14-dienoyl-CoA + CO2 + CoA  (cytosol)
   Genes: ELOVL5 or ELOVL1 or ELOVL4 or ELOVL3 or ELOVL7 or ELOVL6 or ELOVL2
   Evidence: PMID 10970790, 10970790

26. MAR02426, EC 1.1.1.330
   3-oxoeicosa-cis,cis-11,14-dienoyl-CoA + H+ + NADPH -> (3S)-hydroxy-eicosa-cis,cis-11,14-dienoyl-CoA + NADP+  (cytosol)
   Genes: HSD17B12
   Evidence: PMID 10970790, 10970790

27. MAR02428, EC 4.2.1.134
   (3S)-hydroxy-eicosa-cis,cis-11,14-dienoyl-CoA -> H2O + trans,cis,cis-2,11,14-eicosatrienoyl-CoA  (cytosol)
   Genes: HACD3 or HIGD2A or HACD1 or HACD4 or HACD2
   Evidence: PMID 10970790, 10970790

28. MAR02430, EC 1.3.1.93
   H+ + NADPH + trans,cis,cis-2,11,14-eicosatrienoyl-CoA -> (11Z,14Z)-eicosadienoyl-CoA + NADP+  (cytosol)
   Genes: TECR or TECRL
   Evidence: PMID 10970790, 10970790

29. MAR02433, EC 2.3.1.199
   (11Z,14Z)-eicosadienoyl-CoA + H+ + malonyl-CoA -> 3-oxodocasa-cis,cis-13,16-dienoyl-CoA + CO2 + CoA  (cytosol)
   Genes: ELOVL5 or ELOVL1 or ELOVL4 or ELOVL3 or ELOVL7 or ELOVL6 or ELOVL2
   Evidence: PMID 10970790, 10970790

30. MAR02434, EC 1.1.1.330
   3-oxodocasa-cis,cis-13,16-dienoyl-CoA + H+ + NADPH -> (3S)-hydroxy-docasa-cis,cis-13,16-dienoyl-CoA + NADP+  (cytosol)
   Genes: HSD17B12
   Evidence: PMID 10970790, 10970790

31. MAR02435, EC 4.2.1.134
   (3S)-hydroxy-docasa-cis,cis-13,16-dienoyl-CoA -> H2O + trans,cis,cis-2,13,16-docasatrienoyl-CoA  (cytosol)
   Genes: HACD3 or HIGD2A or HACD1 or HACD4 or HACD2
   Evidence: PMID 10970790, 10970790

32. MAR02436, EC 1.3.1.93
   H+ + NADPH + trans,cis,cis-2,13,16-docasatrienoyl-CoA -> (13Z,16Z)-docosadienoyl-CoA + NADP+  (cytosol)
   Genes: TECR or TECRL
   Evidence: PMID 10970790, 10970790

33. MAR03452, EC 1.3.8.7, 1.3.8.8, 1.3.8.9, 1.3.99.-
   FAD + gamma-linolenoyl-CoA -> (2E,6Z,9Z,12Z)-octadecatetraenoyl-CoA + FADH2  (mitochondria)
   Genes: ACADVL or ACADL or ACADM or ACAD9
   Evidence: PMID 10407780, 7775433

34. MAR03453, EC 4.2.1.17
   (2E,6Z,9Z,12Z)-octadecatetraenoyl-CoA + H2O -> 3(S)-hydroxy-(6Z,9Z,12Z)-octadecatrienoyl-CoA  (mitochondria)
   Genes: HADHA and EHHADH and ECHS1
   Evidence: PMID 10407780, 7775433

35. MAR03454, EC 1.1.1.35, 1.1.1.211
   3(S)-hydroxy-(6Z,9Z,12Z)-octadecatrienoyl-CoA + NAD+ <-> 3-oxo-(6Z,9Z,12Z)-octadecatrienoyl-CoA + H+ + NADH  (mitochondria)
   Genes: HSD17B10 and HADHA and HADH
   Evidence: PMID 10407780, 7775433

36. MAR03455, EC 2.3.1.16, 1.1.1.211
   (4Z,7Z,10Z)-hexadecatrienoyl-CoA + acetyl-CoA <-> 3-oxo-(6Z,9Z,12Z)-octadecatrienoyl-CoA + CoA  (mitochondria)
   Genes: HADHA and HADHB and ACAA2
   Evidence: PMID 10407780, 7775433

37. MAR03456, EC 1.3.8.7, 1.3.8.8, 1.3.8.9, 1.3.99.-
   (4Z,7Z,10Z)-hexadecatrienoyl-CoA + O2 -> (2E,4Z,7Z,10Z)-hexadecatetraenoyl-CoA + H2O2  (mitochondria)
   Genes: ACADVL or ACADL or ACADM or ACAD9
   Evidence: PMID 10407780, 7775433

38. MAR03457, EC 1.3.1.34
   (2E,4Z,7Z,10Z)-hexadecatetraenoyl-CoA + H+ + NADPH <-> (3Z,7Z,10Z)-hexadecatrienoyl-CoA + NADP+  (mitochondria)
   Genes: DECR1 or DECR2
   Evidence: PMID 10407780, 7775433

39. MAR03458, EC 5.3.3.8
   (3Z,7Z,10Z)-hexadecatrienoyl-CoA -> trans,cis,cis-2,7,10-hexadecatrienoyl-CoA  (mitochondria)
   Genes: ECI1 or ECI2
   Evidence: PMID 10407780, 7775433